# Carbon fixation pathways in prokaryotes - Bacillus thuringiensis serovar kurstaki YBT-1520
KEGG pathway bthr00720
Organism: Bacillus thuringiensis serovar kurstaki YBT-1520 (Prokaryotes > Bacteria > Bacilli > Bacillus)
Genes are placed on KEGG's reference pathway by orthology. The organism may not use every step.
Only part of this genome's gene assignments is listed here.
Class: Metabolism > Energy metabolism

Carbon fixation is an important pathway for autotrophs living in various environments. Plants and cyanobacteria fix CO2 as organic compounds using solar energy mainly by the reductive pentose phosphate cycle (also called Calvin cycle, Calvin-Benson cycle, or Calvin-Benson-Bassham cycle). There are, at least, five additional carbon fixation pathways known to exist in autotrophic bacteria and archaea, which differ in reducing compounds, energy source, and oxygen sensitivity of enzymes. (i) The reductive citric acid cycle (Arnon-Buchanan cycle) is found in microaerophiles and anaerobes, such as green sulfur bacteria. In one complete turn of this cycle, four molecules of CO2 are fixed by the enzymes that are sensitive to oxygen, resulting in the production of one molecule of oxaloacetate, which is itself an intermediate of the cycle. (ii) The reductive acetyl-CoA pathway (Wood-Ljungdahl pathway) is found in strictly anaerobic bacteria and archaea (Proteobacteria, Planctomycetes, Spirochaetes, and Euryarchaeota), some of which are methane-forming. A bifunctional enzyme, carbon monoxide dehydrogenase/acetyl-CoA synthase, catalyzes the reactions from CO2 to CO and from CO2 to a methyl group, and then to generate acetyl-CoA. (iii) The 3-hydroxypropionate bicycle is found in some green non-sulphur bacteria of the family Chloroflexaceae. In one complete turn of this bicycle, three molecules of bicarbonate are converted into one molecule of pyruvate. In addition, this bicycle provides the secondary benefit of useful intermediates for biosynthesis: acetyl-CoA, glyoxylate, and succinyl-CoA. (iv) The hydroxypropionate-hydroxybutyrate cycle is found in aerobic Crenarchaeota, Acidianus, Metallosphaera, and Sulfolobales. Some of the intermediates and the carboxylation reactions are the same as in the 3-hydroxypropionate bicycle. One complete turn of this cycle generates two molecules of acetyl-CoA, one of which is reutilized in the the cycle and the other is removed for cell material biosynthesis. (v) The dicarboxylate-hydroxybutyrate cycle was named after its intermediates: succinate (a kind of dicarboxylate) and hydroxybutyrate. This cycle has been found only in Ignicoccus hospitals, a strictly anaerobic hyperthermophilic archaea. Recent genome study suggests that this cycle may exist in Desulfurococcales (to which Ignicoccus belongs) and Thermoproteales (a taxon close to the origin of archaea). The first half of the cycle, from acetyl-CoA to succinate-CoA, corresponds to the reductive citric acid cycle and the latter half of the cycle, from succinate-CoA to two molecules of acetyl-CoA, corresponds to the hydroxypropionate-hydroxybutyrate cycle.

Phosphate acetyltransferase-acetate kinase pathway, acetyl-CoA => acetate (module M00579, complete in this genome):
Step 1: Acetyl-CoA <=> Acetyl phosphate. Acetyl-CoA + Orthophosphate <=> CoA + Acetyl phosphate (R00230, EC 2.3.1.8). Catalysed by phosphate acetyltransferase: eutD (YBT1520_28735).
Step 2: Acetyl phosphate <=> Acetate. ATP + Acetate <=> ADP + Acetyl phosphate (R00315, EC 2.7.2.1). Catalysed by acetate kinase: YBT1520_24495.

Reductive citrate cycle (Arnon-Buchanan cycle) (module M00173, partly present):
Step 1: Acetyl-CoA => Pyruvate. 2 Reduced ferredoxin + Acetyl-CoA + CO2 + 2 H+ <=> 2 Oxidized ferredoxin + Pyruvate + CoA (R01196, EC 1.2.7.11). Catalysed by 2-oxoglutarate/2-oxoacid ferredoxin oxidoreductase subunit alpha: YBT1520_20060; 2-oxoglutarate/2-oxoacid ferredoxin oxidoreductase subunit beta: YBT1520_20055.
Step 2: Pyruvate => Phosphoenolpyruvate. Reaction R00199 or R00206.
Step 3: Phosphoenolpyruvate => Oxaloacetate. Reaction R00345.
Alternative to steps 2-3: Pyruvate => Oxaloacetate. ATP + Pyruvate + HCO3- <=> ADP + Orthophosphate + Oxaloacetate (R00344, EC 6.4.1.1). Catalysed by pyruvate carboxylase: YBT1520_20970.
Step 4: Oxaloacetate => (S)-Malate. (S)-Malate + NAD+ <=> Oxaloacetate + NADH + H+ (R00342, EC 1.1.1.37). Catalysed by malate dehydrogenase: YBT1520_24260.
Step 5: (S)-Malate <=> Fumarate. (S)-Malate <=> Fumarate + H2O (R01082, EC 4.2.1.2). Catalysed by fumarate hydratase, class I: YBT1520_02730; fumarate hydratase, class II: fumC (YBT1520_09735).
Step 6: Fumarate <=> Succinate. Quinone + Succinate <=> Hydroquinone + Fumarate (R02164, EC 1.3.5.1). Catalysed by succinate dehydrogenase flavoprotein subunit: sdhA (YBT1520_23860); succinate dehydrogenase iron-sulfur subunit: sdhB (YBT1520_23855); succinate dehydrogenase cytochrome b subunit: YBT1520_23865.
Step 7: Succinate => Succinyl-CoA. ATP + Succinate + CoA <=> ADP + Orthophosphate + Succinyl-CoA (R00405, EC 6.2.1.5). Catalysed by succinyl-CoA synthetase alpha subunit: YBT1520_20370; succinyl-CoA synthetase beta subunit: sucC (YBT1520_20375).
Step 8: Succinyl-CoA => 2-Oxoglutarate. 2 Reduced ferredoxin + Succinyl-CoA + CO2 + 2 H+ <=> 2 Oxidized ferredoxin + 2-Oxoglutarate + CoA (R01197, EC 1.2.7.11, 1.2.7.3). Catalysed by 2-oxoglutarate/2-oxoacid ferredoxin oxidoreductase subunit alpha: YBT1520_20060; 2-oxoglutarate/2-oxoacid ferredoxin oxidoreductase subunit beta: YBT1520_20055.
Step 9: 2-Oxoglutarate => Isocitrate. Isocitrate + NADP+ <=> 2-Oxoglutarate + CO2 + NADPH + H+ (R00267, EC 1.1.1.42). Catalysed by isocitrate dehydrogenase: YBT1520_24265.
Step 10: Isocitrate => cis-Aconitate. Isocitrate <=> cis-Aconitate + H2O (R01900, EC 4.2.1.3). Catalysed by aconitate hydratase A / 2-methylisocitrate dehydratase: YBT1520_19220.
Step 11: cis-Aconitate => Citrate. Citrate <=> cis-Aconitate + H2O (R01325, EC 4.2.1.3). Catalysed by aconitate hydratase A / 2-methylisocitrate dehydratase: YBT1520_19220.
Step 12: Citrate => (3S)-Citryl-CoA. Reaction R01322.
Step 13: (3S)-Citryl-CoA => Oxaloacetate + Acetyl-CoA. Reaction R00354.

Further reactions:
Acetyl-CoA => Malonyl-CoA. ATP + Acetyl-CoA + HCO3- <=> ADP + Orthophosphate + Malonyl-CoA (R00742, EC 6.4.1.2). Catalysed by acetyl-CoA carboxylase, biotin carboxylase subunit: YBT1520_17135, YBT1520_22250; acetyl-CoA carboxylase carboxyl transferase subunit alpha: YBT1520_24300; acetyl-CoA carboxylase carboxyl transferase subunit beta: YBT1520_24305; acetyl-CoA carboxylase biotin carboxyl carrier protein: YBT1520_17130, YBT1520_22255.
Acetoacetyl-CoA => Acetyl-CoA. 2 Acetyl-CoA <=> CoA + Acetoacetyl-CoA (R00238, EC 2.3.1.9). Catalysed by acetyl-CoA C-acetyltransferase: YBT1520_19275, YBT1520_21355, YBT1520_28490.
Acetate => Acetyl-CoA. ATP + Acetate + CoA <=> AMP + Diphosphate + Acetyl-CoA (R00235, EC 6.2.1.1). Catalysed by acetyl-CoA synthetase: YBT1520_17110, YBT1520_24535, YBT1520_24630.

Modules complete in this genome:
Phosphate acetyltransferase-acetate kinase pathway, acetyl-CoA => acetate (M00579)
